One subsystem of iG2583_1286 (pascalaldo/bigg_models_data), a genome-scale metabolic model of an organism or community that the file does not name: 173 reactions.
The model file names no subsystems; reactions are grouped by the subsystem or pathway that their identifiers have in BiGG, VMH, KEGG or MetaCyc, so a group may be only a fragment of its pathway.

Boundary reactions, cytosol, leaves the system: 5'-deoxyribose; S-Adenosyl-4-methylthio-2-oxobutanoate.
Boundary reactions, extracellular space, leaves the system: 1,5-Diaminopentane; 2-Dehydro-3-deoxy-D-gluconate; 4-Aminobutanoate; 4-Hydroxyphenylacetaldehyde; Acetate; Acetoacetate; Acetaldehyde; N-Acetyl-D-galactosamine; N-Acetyl-D-glucosamine; N-Acetyl-D-mannosamine; N-Acetylneuraminate; Adenine; Adenosine; Adenosylcobalamin; 2-Oxoglutarate; D-Alanyl-D-alanine; Allantoin; AMP; Arbutin; arsenite; Biotin; Butyrate (n-C4:0); butanesulfonate; Cobinamide; Cadmium; Cys-Gly; Choline; N,N'-diacetylchitobiose; Citrate; CMP; L-Carnitine; Cytosine; Cyanate; Cytidine; Deoxycytidine; Dodecanoate (n-C12:0); Deoxyguanosine; Deoxyinosine; Dimethyl sulfide; Dimethyl sulfoxide; Dopamine; dTMP; Deoxyuridine; Ethanolamine; ethanesulfonate; Ethanol; Formaldehyde; Ferrichrome; Formate; D-Fructose; D-Fructuronate; Fumarate; D-Glucose 6-phosphate; D-Galactose; Galactitol; D-Galacturonate; D-Glucosamine; gamma-butyrobetaine; D-Gluconate; D-Glucarate; D-Glucuronate; Glycine; Glycine betaine; Glycerol; Glycerol 3-phosphate; Glycolate; Guanosine; Oxidized glutathione; Reduced glutathione; GTP; Guanine; H2; Hydrogen peroxide; Hydrogen sulfide; Hexadecanoate (n-C16:0); Hg2+; Hypoxanthine; Indole; myo-Inositol; Inosine; Isethionic acid; Lactose; Maltose; Maltohexaose; Maltotriose; D-Mannose; D-Mannose 6-phosphate; Melibiose; Methanol; D-Mannitol; methanesulfonate; Nitrous oxide; Nicotinate; NMN; Nitric oxide; Nitrite; Nitrate; octadecanoate (n-C18:0); octadecenoate (n-C18:1); Ornithine; Orotate; Phenethylamine; Protoheme; Propionate (n-C3:0); Propanal; Phenylpropanoate; Phosphonate; Putrescine; Pyridoxamine; Pyridoxal; Pyridoxine; Pyruvate; L-Rhamnose; Shikimate; Sulfite; Spermidine; Succinate; Sucrose; sulfoacetate; Taurine; Thiamin; Thymine; Thymidine; trimethylamine; Trimethylamine N-oxide; Trehalose; Thiosulfate; tetradecanoate (n-C14:0); Tyramine; Uracil; Urea; Uridine; Xanthine; Xanthosine; 4-Hydroxyphenylacetate; 4-Aminobenzoate; cis-Aconitate; Tetrathionate; Oxaloacetate; 2-Deoxy-D-ribose; Diacetyl; (R,R)-2,3-Butanediol; 1,3-Propanediol; cellobiose; Benzoate; Phenylacetic acid; Salicin; D Galactosamine; Raffinose.
Boundary reactions, extracellular space, both ways: Calcium; Cob(I)alamin; Chloride; CO2; Co2+; Cu2+; Fe2+; Fe3+; H+; H2O; potassium; magnesium; Mn2+; Molybdate; Sodium; Ammonium; nickel; O2; Phosphate; Selenate; Sulfate; Zinc.

Subsystem: Exchange/demand reaction